One subsystem of Faecimonas_intestinavium_corn_gapFilled_adapted (ParkinsonLab/Chicken_microbiome), a genome-scale metabolic model of an organism or community that the file does not name: 56 reactions and 3 genes.

- H2O + NADP + 2,5-Dioxopentanoate <=> 2 H+ + NADPH + 2-Oxoglutarate in the cytosol. 2,5-dioxopentanoate:NADP+ 5-oxidoreductase (EC 1.2.1.26), encoded by k141_595_5777_7201.
- H2O + NAD + Acetaldehyde => 2 H+ + NADH + Acetate in the cytosol. Acetaldehyde:NAD+ oxidoreductase (EC 1.2.1.5), encoded by k141_595_5777_7201.
- 2 H+ + NADH + beta-Alanine <=> H2O + NAD + 3-Aminopropanal in the cytosol. 3-aminopropanal:NAD+ oxidoreductase (EC 1.2.1.5), encoded by k141_595_5777_7201.
- ATP + CoA + Butyrate => PPi + H+ + AMP + Butyryl-CoA in the cytosol. Butanoate:CoA ligase (AMP-forming) (EC 6.2.1.2, 6.2.1.3), encoded by k141_289_4450_6138.
- ATP + CoA + Palmitate => PPi + H+ + AMP + Palmitoyl-CoA in the cytosol. Palmitate:CoA ligase (AMP-forming) (EC 6.2.1.2, 6.2.1.3), encoded by k141_289_4450_6138.
- H2O + NAD + D-Glyceraldehyde => 2 H+ + NADH + Glycerate in the cytosol. D-Glyceraldehyde:NAD+ oxidoreductase (EC 1.2.1.3, 1.1.1.70), encoded by k141_595_5765_7198.
- H2O + NADP + 4-Aminobutanal => 2 H+ + NADPH + GABA in the cytosol. 4-Aminobutyraldehyde:NAD+ oxidoreductase (EC 1.2.1.3, 1.1.1.70), encoded by k141_595_5765_7198.
- H2O + NAD + 4-Aminobutanal => 2 H+ + NADH + GABA in the cytosol. 4-aminobutanal:NAD+ 1-oxidoreductase (EC 1.2.1.19, 1.5.1.35), encoded by k141_595_5777_7201.
- H2O + NAD + Indoleacetaldehyde <=> 2 H+ + NADH + Indoleacetate in the cytosol. Indole-3-acetaldehyde:NAD+ oxidoreductase (EC 1.2.1.3, 1.1.1.70), encoded by k141_595_5765_7198.
- H2O + NAD + 2-Propyn-1-al <=> 2 H+ + NADH + Propynoate in the cytosol. 2-Propyn-1-al:NAD+ oxidoreductase (EC 1.2.1.3, 1.1.1.70), encoded by k141_595_5765_7198.
- 2 H2O + NAD + Glucurone => 3 H+ + NADH + D-Glucarate in the cytosol. D-Glucuronolactone:NAD+ oxidoreductase (EC 1.2.1.3, 1.1.1.70), encoded by k141_595_5765_7198.
- H2O + NAD + 4-Trimethylammoniobutanal <=> 2 H+ + NADH + gamma-butyrobetaine in the cytosol. 4-Trimethylammoniobutanal:NAD+ 1-oxidoreductase (EC 1.2.1.3, 1.1.1.70), encoded by k141_595_5765_7198.
- H2O + NAD + Protocatechuatealdehyde <=> 2 H+ + NADH + Homoprotocatechuate in the cytosol. 3,4-Dihydroxyphenylacetaldehyde:NAD+ oxidoreductase (EC 1.2.1.5), encoded by k141_595_5777_7201.
- H2O + NAD + 3-Oxo-2-methylpropanoate <=> 2 H+ + NADH + Methylmalonate in the cytosol. (S)-Methylmalonate semialdehyde:NAD+ oxidoreductase (EC 1.2.1.3, 1.1.1.70), encoded by k141_595_5765_7198.
- H2O + NAD + Imidazole acetaldehyde <=> 2 H+ + NADH + 4-Imidazoleacetate in the cytosol. Imidazole acetaldehyde:NAD+ oxidoreductase (EC 1.2.1.3, 1.1.1.70), encoded by k141_595_5765_7198.
- H2O + NAD + 3alpha,7alpha-Dihydroxy-5beta-cholestan-26-al <=> 2 H+ + NADH + 3alpha,7alpha-Dihydroxy-5beta-cholestanate in the cytosol. 3alpha,7alpha-Dihydroxy-5beta-cholestan-26-al:NAD+ oxidoreductase (EC 1.2.1.3, 1.1.1.70), encoded by k141_595_5765_7198.
- H2O + NAD + 3,4-Dihydroxymandelaldehyde <=> 2 H+ + NADH + Dihydroxymandelic acid in the cytosol. 3,4-Dihydroxymandelaldehyde:NAD+ oxidoreductase (EC 1.2.1.5), encoded by k141_595_5777_7201.
- H2O + NAD + 3-Methoxy-4-hydroxyphenylglycolaldehyde <=> 2 H+ + NADH + Vanillylmandelic acid in the cytosol. 3-Methoxy-4-hydroxyphenylglycolaldehyde:NAD+ oxidoreductase (EC 1.2.1.5), encoded by k141_595_5777_7201.
- H2O + NAD + 5-Hydroxyindoleacetaldehyde <=> 2 H+ + NADH + 5-Hydroxyindoleacetate in the cytosol. 5-Hydroxyindoleacetaldehyde:NAD+ oxidoreductase (EC 1.2.1.3, 1.1.1.70), encoded by k141_595_5765_7198.
- H2O + NAD + N4-Acetylaminobutanal <=> 2 H+ + NADH + 4-Acetamidobutanoate in the cytosol. N4-Acetylaminobutanal:NAD+ oxidoreductase (EC 1.2.1.3, 1.1.1.70), encoded by k141_595_5765_7198.
- H2O + NAD + 2-Chloroethanal <=> 2 H+ + NADH + Chloroacetic acid in the cytosol. Chloroacetaldehyde:NAD+ oxidoreductase (EC 1.2.1.3, 1.1.1.70), encoded by k141_595_5765_7198.
- H2O + NAD + Perillaldehyde <=> 2 H+ + NADH + Perillic acid in the cytosol. Aldehyde:NAD+ oxidoreductase (EC 1.2.1.3, 1.1.1.70), encoded by k141_595_5765_7198.
- ATP + CoA + fa1 => PPi + AMP + fa1coa in the cytosol. FACOAL140(ISO) (EC 6.2.1.2, 6.2.1.3), encoded by k141_289_4450_6138.
- ATP + CoA + fa4 => PPi + AMP + fa4coa in the cytosol. FACOAL150(anteiso) (EC 6.2.1.2, 6.2.1.3), encoded by k141_289_4450_6138.
- ATP + CoA + fa3 => PPi + AMP + fa3coa in the cytosol. FACOAL150(ISO) (EC 6.2.1.2, 6.2.1.3), encoded by k141_289_4450_6138.
- ATP + CoA + fa6 => PPi + AMP + fa6coa in the cytosol. FACOAL160(ISO) (EC 6.2.1.2, 6.2.1.3), encoded by k141_289_4450_6138.
- ATP + CoA + fa12 => PPi + AMP + fa12coa in the cytosol. FACOAL170(anteiso) (EC 6.2.1.2, 6.2.1.3), encoded by k141_289_4450_6138.
- ATP + CoA + fa11 => PPi + AMP + fa11coa in the cytosol. FACOAL170(ISO) (EC 6.2.1.2, 6.2.1.3), encoded by k141_289_4450_6138.
- ATP + CoA + Myristic acid => PPi + H+ + AMP + Myristoyl-CoA in the cytosol. acyl-coenzyme A ligase (EC 6.2.1.2, 6.2.1.3), encoded by k141_289_4450_6138.
- ATP [cytosol] + CoA [cytosol] + H+ [extracellular space] + Decanoate [extracellular space] => PPi [cytosol] + 2 H+ [cytosol] + AMP [cytosol] + Decanoyl-CoA [cytosol]. fatty-acid-CoA ligase (decanoate transport via vectoral Co-A coupling) (EC 6.2.1.2, 6.2.1.3), encoded by k141_289_4450_6138.
- ATP [cytosol] + CoA [cytosol] + H+ [extracellular space] + ddca [extracellular space] => PPi [cytosol] + 2 H+ [cytosol] + AMP [cytosol] + Lauroyl-CoA [cytosol]. fatty-acid-CoA ligase (dodecanoate transport via vectoral Co-A coupling) (EC 6.2.1.2, 6.2.1.3), encoded by k141_289_4450_6138.
- ATP [cytosol] + CoA [cytosol] + H+ [extracellular space] + Myristic acid [extracellular space] => PPi [cytosol] + 2 H+ [cytosol] + AMP [cytosol] + Myristoyl-CoA [cytosol]. fatty-acid-CoA ligase (tetradecanoate transport via vectoral Co-A coupling) (EC 6.2.1.2, 6.2.1.3), encoded by k141_289_4450_6138.
- ATP [cytosol] + CoA [cytosol] + H+ [extracellular space] + tetradecenoate [extracellular space] => PPi [cytosol] + H+ [cytosol] + AMP [cytosol] + Tetradecenoyl-CoA [cytosol]. fatty-acid-CoA ligase (tetradecenoate transport via vectoral Co-A coupling) (EC 6.2.1.2, 6.2.1.3), encoded by k141_289_4450_6138.
- ATP [cytosol] + CoA [cytosol] + H+ [extracellular space] + Palmitate [extracellular space] => PPi [cytosol] + 2 H+ [cytosol] + AMP [cytosol] + Palmitoyl-CoA [cytosol]. fatty-acid-CoA ligase (hexadecanoate transport via vectoral Co-A coupling) (EC 6.2.1.2, 6.2.1.3), encoded by k141_289_4450_6138.
- ATP [cytosol] + CoA [cytosol] + H+ [extracellular space] + hexadecenoate [extracellular space] => PPi [cytosol] + H+ [cytosol] + AMP [cytosol] + Hexadecenoyl-CoA [cytosol]. fatty-acid-CoA ligase (hexadecenoate transport via vectoral Co-A coupling) (EC 6.2.1.2, 6.2.1.3), encoded by k141_289_4450_6138.
- ATP [cytosol] + CoA [cytosol] + H+ [extracellular space] + ocdca [extracellular space] => PPi [cytosol] + 2 H+ [cytosol] + AMP [cytosol] + strcoa [cytosol]. fatty-acid-CoA ligase (octadecanoate transport via vectoral Co-A coupling) (EC 6.2.1.2, 6.2.1.3), encoded by k141_289_4450_6138.
- ATP [cytosol] + CoA [cytosol] + H+ [extracellular space] + octadecenoate [extracellular space] => PPi [cytosol] + H+ [cytosol] + AMP [cytosol] + Octadecenoyl-CoA [cytosol]. fatty-acid-CoA ligase (octadecenoate transport via vectoral Co-A coupling) (EC 6.2.1.2, 6.2.1.3), encoded by k141_289_4450_6138.
- ATP [cytosol] + CoA [cytosol] + H+ [extracellular space] + Hexanoate [extracellular space] => PPi [cytosol] + 2 H+ [cytosol] + AMP [cytosol] + Hexanoyl-CoA [cytosol]. fatty-acid-CoA ligase (hexanoate transport via vectoral Co-A coupling) (EC 6.2.1.2, 6.2.1.3), encoded by k141_289_4450_6138.
- ATP [cytosol] + CoA [cytosol] + H+ [extracellular space] + octanoate [extracellular space] => PPi [cytosol] + 2 H+ [cytosol] + AMP [cytosol] + Octanoyl-CoA [cytosol]. fatty-acid-CoA ligase (octanoate transport via vectoral Co-A coupling) (EC 6.2.1.2, 6.2.1.3), encoded by k141_289_4450_6138.
- ATP + CoA + octadecynoate => PPi + AMP + Octadecynoyl-CoA in the cytosol. fatty-acid--CoA ligase (octadecynoate) (EC 6.2.1.2, 6.2.1.3), encoded by k141_289_4450_6138.
- ATP + CoA + ocdca => PPi + H+ + AMP + strcoa in the cytosol. acyl-coenzyme A ligase (EC 6.2.1.2, 6.2.1.3), encoded by k141_289_4450_6138.
- ATP + CoA + ddca => PPi + H+ + AMP + Lauroyl-CoA in the cytosol. acyl-coenzyme A ligase (EC 6.2.1.2, 6.2.1.3), encoded by k141_289_4450_6138.
- ATP + CoA + Decanoate => PPi + H+ + AMP + Decanoyl-CoA in the cytosol. fatty-acid--CoA ligase (decanoate), peroxisomal (EC 6.2.1.2, 6.2.1.3), encoded by k141_289_4450_6138.
- H2O + NAD + octanal <=> 2 H+ + NADH + octanoate in the cytosol. 1-octanal dehydrogenase (NAD+) (EC 1.2.1.3, 1.1.1.70), encoded by k141_595_5765_7198.
- ATP + CoA + octanoate => PPi + H+ + AMP + Octanoyl-CoA in the cytosol. octanoyl-CoA ligase (EC 6.2.1.2, 6.2.1.3), encoded by k141_289_4450_6138.
- H2O + NAD + 1-Octanal <=> 2 H+ + NADH + octanoate in the cytosol. fatty aldehyde dehydrogenase (EC 1.2.1.3, 1.1.1.70), encoded by k141_595_5765_7198.
- ATP + CoA + Fatty acid (Iso-C16:1) <=> PPi + H+ + AMP + Iso-C16:1 CoA in the cytosol. fatty-acid--CoA ligase (Iso-C16:1) (EC 6.2.1.2, 6.2.1.3), encoded by k141_289_4450_6138.
- ATP + CoA + Fatty acid (Anteiso-C17:1) <=> PPi + H+ + AMP + Anteiso-C17:1 CoA in the cytosol. fatty-acid--CoA ligase (anteiso-C17:1) (EC 6.2.1.2, 6.2.1.3), encoded by k141_289_4450_6138.
- ATP + CoA + Fatty acid (Iso-C17:1) <=> PPi + H+ + AMP + Iso-C17:1 CoA in the cytosol. fatty-acid--CoA ligase (Iso-C17:1) (EC 6.2.1.2, 6.2.1.3), encoded by k141_289_4450_6138.
- ATP + CoA + fa1 => PPi + AMP + Iso-C14:0 CoA in the cytosol. fatty-acid--CoA ligase (Iso-C14:0) (EC 6.2.1.2, 6.2.1.3), encoded by k141_289_4450_6138.
- ATP + CoA + fa4 => PPi + AMP + Anteiso-C15:0 CoA in the cytosol. fatty-acid--CoA ligase (anteiso-C15:0) (EC 6.2.1.2, 6.2.1.3), encoded by k141_289_4450_6138.
- ATP + CoA + fa3 => PPi + AMP + Iso-C15:0 CoA in the cytosol. fatty-acid--CoA ligase (Iso-C15:0) (EC 6.2.1.2, 6.2.1.3), encoded by k141_289_4450_6138.
- ATP + CoA + fa6 => PPi + AMP + Iso-C16:0 CoA in the cytosol. fatty-acid--CoA ligase (Iso-C16:0) (EC 6.2.1.2, 6.2.1.3), encoded by k141_289_4450_6138.
- ATP + CoA + fa11 => PPi + AMP + Iso-C17:0 CoA in the cytosol. fatty-acid--CoA ligase (Iso-C17:0) (EC 6.2.1.2, 6.2.1.3), encoded by k141_289_4450_6138.
- ATP + CoA + Oleate => PPi + H+ + AMP + cis-octadec-9-enoyl-coa in the cytosol. acyl coa transferase (c18:1(c9)) (EC 6.2.1.2, 6.2.1.3), encoded by k141_289_4450_6138.
- H2O + NAD + 3-Butyn-1-al <=> 2 H+ + NADH + 3-Butynoate in the cytosol. 3-Butyn-1-al:NAD+ oxidoreductase (EC 1.2.1.3, 1.1.1.70), encoded by k141_595_5765_7198.

Subsystem: octane oxidation